One subsystem of Model Exported from COBRA Toolbox (emilpaulitz/PCM), a genome-scale metabolic model of an organism or community that the file does not name: 5 reactions and 2 genes.

reaction | equation | compartment | EC | gene rule | PMID
Phosphoglucomutase | beta-D-glucose 6-phosphate ⇌ Glucose 1-phosphate | chloroplast | 5.4.2.2 | ATBay_0_5G50540 | -
alpha-D-glucose 1,6-phosphomutase | 2 H+, proton + Glucose 1-phosphate ⇌ D-Glucose 6-phosphate | chloroplast | 5.4.2.2 | ATBay_0_5G50540 | -
UDP-glucose:alpha-D-galactose-1-phosphate uridylyltransferase | UDP-Glucose + alpha-D-Galactose 1-phosphate ⇌ UDP-alpha-D-galactose + 2 H+, proton + Glucose 1-phosphate | chloroplast | 2.7.7.12 | - | -
UDPG epimerase | UDP-Glucose ⇌ UDP-alpha-D-galactose | chloroplast | 5.1.3.2 | ATBay_0_2G38320 | -
ATP:alpha-D-galactose 1-phosphotransferase | Adenosine 5-triphosphate + H+, proton + alpha-D-Galactose ⇌ Adenosine 5-diphosphate + alpha-D-Galactose 1-phosphate | chloroplast | 2.7.1.6 | - | -

Subsystem: MetaCyc:D-galactose degradation I (Leloir pathway)